ht29_pruned_stoichiometric_model (stairs/GEM-reduction-for-kinetic-modeling): genome-scale metabolic model of an organism or community that the file does not name
File ht29_pruned.xml in the GitHub repository stairs/GEM-reduction-for-kinetic-modeling.

The model has 797 reactions, 835 metabolites and 928 genes. Metabolites by compartment: cytosol 579, mitochondrion 124, endoplasmic reticulum 50, extracellular space 49, nucleus 32, compartment i 1.
The model file names no subsystems; reactions are grouped by the subsystem or pathway that their identifiers have in BiGG, VMH, KEGG or MetaCyc, so a group may be only a fragment of its pathway.

Subsystems (reactions, genes):
- Reactions with no subsystem: 611, 667
- Transport: 140, 267
- Exchange and demand reactions: 46, 0

Biomass reaction Protein pool for biomass reaction: 0.0721 glycyl-tRNA(gly)_c + 0.0801 L-alanyl-tRNA(ala)_c + 0.0512 L-arginyl-tRNA(arg)_c + 0.0375 L-asparaginyl-tRNA(asn)_c + 0.0556 L-aspartyl-tRNA(asp)_c + 0.0183 L-cysteinyl-tRNA(cys)_c + 0.0428 L-glutaminyl-tRNA(gln)_c + 0.0783 L-glutamyl-tRNA(glu)_c + 0.0228 L-histidyl-tRNA(his)_c + 0.0442 L-isoleucyl-tRNA(ile)_c + 0.0911 L-leucyl-tRNA(leu)_c + 0.0719 L-lysyl-tRNA(lys)_c + 0.0222 L-methionyl-tRNA(met)_c + 0.0368 L-phenylalanyl-tRNA(phe)_c + 0.051 L-prolyl-tRNA(pro)_c + 0.0661 L-seryl-tRNA(ser)_c + 0.0535 L-threonyl-tRNA(thr)_c + 0.0098 L-tryptophanyl-tRNA(trp)_c + 0.0281 L-tyrosyl-tRNA(tyr)_c + 0.0667 L-valyl-tRNA(val)_c => 0.0801 tRNA(ala)_c + 0.0512 tRNA(arg)_c + 0.0375 tRNA(asn)_c + 0.0556 tRNA(asp)_c + 0.0183 tRNA(cys)_c + 0.0428 tRNA(gln)_c + 0.0783 tRNA(glu)_c + 0.0721 tRNA(gly)_c + 0.0228 tRNA(his)_c + 0.0442 tRNA(ile)_c + 0.0911 tRNA(leu)_c + 0.0719 tRNA(lys)_c + 0.0222 tRNA(met)_c + 0.0368 tRNA(phe)_c + 0.051 tRNA(pro)_c + 0.0661 tRNA(ser)_c + 0.0535 tRNA(thr)_c + 0.0098 tRNA(trp)_c + 0.0281 tRNA(tyr)_c + 0.0667 tRNA(val)_c + protein pool biomass c

Biomass reaction Lipid pool for biomass reaction: 0.1155 cholesterol_c + 0.0115 cholesterol-ester pool c + 0.0205 CL pool c + 0.5029 PC-LD pool c + 0.1905 PE-LD pool c + 0.0692 PI pool c + 0.019 PS-LD pool c + 0.0613 SM pool c + 0.0096 PG-CL pool c => lipid pool biomass c